Path2Models BMID000000141505: Lipopolysaccharide biosynthesis
Organism: Citrobacter koseri (strain ATCC BAA-895 / CDC 4225-83 / SGSC4696)
21 reactions and 29 genes.
The model assigns no subsystems; reactions are grouped by the KEGG pathway of their KEGG reaction, so a group may be only a fragment of its pathway. Arrows are two-way because the pipeline did not curate directions.

reaction | equation | compartment | EC | gene rule | PMID
MNXR59304_i: UDPglucose:lipopolysaccharide glucosyltransferase | UDP + D-glucosyllipopolysaccharide <=> 1-acyl-sn-glycero-3-phosphoserine + UDP-D-glucose(2-) | intracellular | 2.4.1.-, 2.4.1.58 | CKO_RS21660 | -
MNXR4759_i: D-glycero-beta-D-manno-heptose-7-phosphate aldose-ketose-isomerase | sedoheptulose 7-phosphate(2-) <=> D-glycero-beta-D-manno-heptose 7-phosphate | intracellular | 5.3.1.28 | lpcA | -
MNXR2785_i: ATP:D-glycero-beta-D-manno-heptose 7-phosphate 1-phosphotransferase | H(+) + D-glycero-beta-D-manno-heptose 1,7-bisphosphate + ADP <=> D-glycero-beta-D-manno-heptose 7-phosphate + ATP | intracellular | 2.7.1.167 | hldE | -
MNXR2786_i: D-glycero-beta-D-manno-heptose 1,7-bisphosphate 7-phosphohydrolase | D-glycero-beta-D-manno-heptose 1,7-bisphosphate + H2O <=> D-glycero-beta-D-manno-heptose 1-phosphate + phosphate | intracellular | 3.1.3.82 | gmhB or MetaCyc_GJ8L_3158_MONOMER | -
MNXR55602_i: ATP:D-glycero-beta-D-manno-heptose 1-phosphate adenylyltransferase | H(+) + D-glycero-beta-D-manno-heptose 1-phosphate + ATP <=> diphosphate(3-) + ADP-D-glycero-D-manno-heptose(2-) | intracellular | 2.7.7.70 | hldE or MetaCyc_GJ8L_4424_MONOMER | -
MNXR55011_i: ADP-D-glycero-D-manno-heptose 6-epimerase | ADP-D-glycero-D-manno-heptose(2-) <=> ADP-L-glycero-beta-D-manno-heptose | intracellular | 5.1.3.20 | rfaD or MetaCyc_GJ8L_5060_MONOMER | -
MNXR3174_i: CTP:3-deoxy-D-manno-octulosonate cytidylyltransferase | H(+) + diphosphate(3-) + CMP-3-deoxy-D-manno-octulosonate <=> CTP(3-) + 3-deoxy-D-manno-octulosonate | intracellular | 2.7.7.38 | kdsB or MetaCyc_GJ8L_2149_MONOMER | -
MNXR3175_i: 3-Deoxy-D-manno-octulosonate-8-phosphate 8-phosphohydrolase | phosphate + 3-deoxy-D-manno-octulosonate <=> 8-phosphonato-3-deoxy-D-manno-oct-2-ulosonate(3-) + H2O | intracellular | 3.1.3.45 | kdsC or MetaCyc_GJ8L_4587_MONOMER | -
MNXR3176_i: phosphoenolpyruvate:D-arabinose-5-phosphate C-(1-carboxyvinyl)transferase (phosphate-hydrolysing, 2-carboxy-2-oxoethyl-forming) | D-arabinose 5-phosphate + H2O + phosphoenolpyruvate <=> 8-phosphonato-3-deoxy-D-manno-oct-2-ulosonate(3-) + phosphate | intracellular | 2.5.1.55, 4.1.2.16 | kdsA or MetaCyc_GJ8L_1276_MONOMER | -
MNXR26675_i: R05075 | holo-[acyl-carrier protein] + Kdo2-lipid A(6-) <=> (KDO)2-(lauroyl)-lipid IVA + myristoyl-[acyl-carrier protein] | intracellular | 2.3.1.- | lpxM | -
MNXR37169_i: R05146 | (KDO)2-(lauroyl)-lipid IVA + holo-[acyl-carrier protein] <=> a dodecanoyl-[acp] + (KDO)2-lipid IVA | intracellular | 2.3.1.- | CKO_RS08530 or MetaCyc_GJ8L_2009_MONOMER | -
MNXR3620_i: CMP-3-deoxy-D-manno-oct-2-ulosonate:(KDO)-lipid IVA 3-deoxy-D-manno-oct-2-ulosonate transferase | H(+) + CMP + (KDO)2-lipid IVA <=> (KDO)-lipid IVA + CMP-3-deoxy-D-manno-octulosonate | intracellular | 2.4.99.13 | waaA or MetaCyc_GJ8L_5072_MONOMER | -
MNXR3619_i: CMP-3-deoxy-D-manno-oct-2-ulosonate:lipid IVA 3-deoxy-D-manno-oct-2-ulosonate transferase | H(+) + (KDO)-lipid IVA + CMP <=> lipid IVA(4-) + CMP-3-deoxy-D-manno-octulosonate | intracellular | 2.4.99.12 | waaA or MetaCyc_GJ8L_5072_MONOMER | -
MNXR5010_i: ATP:2,3,2',3'-tetrakis(3-hydroxytetradecanoyl)-D-glucosaminyl-beta-D-1,6-glucosaminyl-alpha-phosphate 4-O'-phosphotransferase | H(+) + lipid IVA(4-) + ADP <=> lipid A disaccharide + ATP | intracellular | 2.7.1.130 | lpxK or MetaCyc_GJ8L_2152_MONOMER | -
MNXR55674_i: UDP-2,3-bis(3-hydroxytetradecanoyl)glucosamine:2,3-bis-(3-hydroxytetradecanoyl)-alpha-D-glucosaminyl-1-phosphate 2,3-bis(3-hydroxytetradecanoyl)-glucosaminyltransferase | H(+) + lipid A disaccharide + UDP <=> UDP-2,3-bis(3-hydroxytetradecanoyl)-D-glucosamine(2-) + lipid X(2-) | intracellular | 2.4.1.182 | lpxB or MetaCyc_GJ8L_3177_MONOMER | -
MNXR5314_i: UDP-2,3-bis[(3R)-3-hydroxymyristoyl]-alpha-D-glucosamine 2,3-bis[(3R)-3-hydroxymyristoyl]-beta-D-glucosaminyl 1-phosphate phosphohydrolase | 2 H(+) + lipid X(2-) + UMP(2-) <=> UDP-2,3-bis(3-hydroxytetradecanoyl)-D-glucosamine(2-) + H2O | intracellular | 3.6.1.54 | lpxH or MetaCyc_GJ8L_2627_MONOMER | -
MNXR36061_i: (3R)-3-hydroxymyristoyl-[acyl-carrier protein]:UDP-3-O-[(3R)-3-hydroxymyristoyl]-alpha-D-glucosamine N-acetyltransferase | UDP-2,3-bis(3-hydroxytetradecanoyl)-D-glucosamine(2-) + holo-[acyl-carrier protein] <=> (3R)-3-Hydroxytetradecanoyl-[acyl-carrier protein] + UDP-3-O-[(3R)-3-hydroxytetradecanoyl]-D-glucosamine(1-) | intracellular | 2.3.1.191 | lpxD | -
MNXR36064_i: (R)-3-Hydroxytetradecanoly-[acyl-carrier-protein]:UDP-N-acetyl-glucosamine 3-O-(3-hydroxytetradecanoyl)transferase | UDP-3-O-[(3R)-3-hydroxytetradecanoyl]-N-acetyl-alpha-D-glucosamine + holo-[acyl-carrier protein] <=> (3R)-3-Hydroxytetradecanoyl-[acyl-carrier protein] + UDP-N-acetyl-alpha-D-glucosamine(2-) | intracellular | 2.3.1.129 | CKO_03185 | -
MNXR56025_i: UDP-3-O-[(3R)-3-hydroxymyristoyl]-N-acetylglucosamine amidohydrolase | H2O + UDP-3-O-[(3R)-3-hydroxytetradecanoyl]-N-acetyl-alpha-D-glucosamine <=> UDP-3-O-[(3R)-3-hydroxytetradecanoyl]-D-glucosamine(1-) + acetate | intracellular | 3.5.1.108 | lpxC or MetaCyc_GJ8L_3272_MONOMER | -
MNXR9056_i: D-glycero-alpha-D-manno-heptose 1,7-bisphosphate 7-phosphohydrolase | H2O + D-glycero-alpha-D-manno-heptose 1,7-bisphosphate <=> D-glycero-alpha-D-manno-heptose 1-phosphate + phosphate | intracellular | 3.1.3.83 | gmhB | -
MNXR19003_i: D-glycero-alpha-D-manno-heptose 7-phosphate aldose-ketose-isomerase | sedoheptulose 7-phosphate(2-) <=> D-glycero-alpha-D-manno-heptose 7-phosphate | intracellular | 5.3.1.28 | lpcA | -

Genes: kdsB, MetaCyc_GJ8L_2149_MONOMER, kdsC, MetaCyc_GJ8L_4587_MONOMER, lpxK, MetaCyc_GJ8L_2152_MONOMER, lpxB, MetaCyc_GJ8L_3177_MONOMER, CKO_RS21660, lpcA, gmhB, MetaCyc_GJ8L_3158_MONOMER, hldE, MetaCyc_GJ8L_4424_MONOMER, CKO_RS08530, MetaCyc_GJ8L_2009_MONOMER, lpxM, waaA, MetaCyc_GJ8L_5072_MONOMER, rfaD, MetaCyc_GJ8L_5060_MONOMER, lpxH, MetaCyc_GJ8L_2627_MONOMER, kdsA, MetaCyc_GJ8L_1276_MONOMER, lpxD, lpxC, MetaCyc_GJ8L_3272_MONOMER, CKO_03185